# Metabolic pathways - Parageobacillus toebii NBRC 107807 (part 2 of 7)
KEGG pathway ptb01100
Organism: Parageobacillus toebii NBRC 107807 (Prokaryotes > Bacteria > Bacilli > Parageobacillus)
The steps and any description are KEGG's general ones. This genome's genes are matched to them by orthology.

Methionine salvage pathway (module M00034, complete in this genome)
10) 1,2-Dihydroxy-5-(methylthio)pent-1-en-3-one <=> 4-Methylthio-2-oxobutanoic acid. 1,2-Dihydroxy-5-(methylthio)pent-1-en-3-one + Oxygen <=> 4-Methylthio-2-oxobutanoic acid + Formate (R07364, EC 1.13.11.54). Catalysed by 1,2-dihydroxy-3-keto-5-methylthiopentene dioxygenase: DER53_08890.
11) 4-Methylthio-2-oxobutanoic acid => L-Methionine. L-Glutamine + 4-Methylthio-2-oxobutanoic acid <=> 2-Oxoglutaramate + L-Methionine (R12507, EC 2.6.1.117). Catalysed by L-glutamine---4-(methylsulfanyl)-2-oxobutanoate aminotransferase: DER53_08870.

Glycolysis (Embden-Meyerhof pathway), glucose => pyruvate (module M00001, complete in this genome)
1) alpha-D-Glucose <=> alpha-D-Glucose 6-phosphate. ATP + alpha-D-Glucose <=> ADP + alpha-D-Glucose 6-phosphate (R01786, EC 2.7.1.2). Catalysed by glucokinase: DER53_16680.
2) alpha-D-Glucose 6-phosphate <=> D-Fructose 6-phosphate (R13199, EC 5.3.1.9). Catalysed by glucose-6-phosphate isomerase: DER53_02065, DER53_08075.
3) D-Fructose 6-phosphate <=> D-Fructose 1,6-bisphosphate. ATP + D-Fructose 6-phosphate <=> ADP + D-Fructose 1,6-bisphosphate (R00756, EC 2.7.1.11). Catalysed by 6-phosphofructokinase 1: pfkA (DER53_01265).
4) D-Fructose 1,6-bisphosphate <=> Glycerone phosphate + D-Glyceraldehyde 3-phosphate (R01068, EC 4.1.2.13). Catalysed by fructose-bisphosphate aldolase, class II: DER53_04185, fba (DER53_15230).
5) Glycerone phosphate <=> D-Glyceraldehyde 3-phosphate. D-Glyceraldehyde 3-phosphate <=> Glycerone phosphate (R01015, EC 5.3.1.1). Catalysed by triosephosphate isomerase (TIM): DER53_02775.
6) D-Glyceraldehyde 3-phosphate <=> 3-Phospho-D-glyceroyl phosphate. D-Glyceraldehyde 3-phosphate + Orthophosphate + NAD+ <=> 3-Phospho-D-glyceroyl phosphate + NADH + H+ (R01061, EC 1.2.1.12, 1.2.1.59). Catalysed by glyceraldehyde 3-phosphate dehydrogenase (phosphorylating): gap (DER53_02785); glyceraldehyde-3-phosphate dehydrogenase (NAD(P)+) (phosphorylating): DER53_01190. Alternatively: D-Glyceraldehyde 3-phosphate + Orthophosphate + NADP+ <=> 3-Phospho-D-glyceroyl phosphate + NADPH + H+ (R01063, EC 1.2.1.59). Catalysed by glyceraldehyde-3-phosphate dehydrogenase (NAD(P)+) (phosphorylating): DER53_01190.
7) 3-Phospho-D-glyceroyl phosphate <=> 3-Phospho-D-glycerate. ATP + 3-Phospho-D-glycerate <=> ADP + 3-Phospho-D-glyceroyl phosphate (R01512, EC 2.7.2.3). Catalysed by phosphoglycerate kinase: DER53_02780.
8) 3-Phospho-D-glycerate <=> 2-Phospho-D-glycerate. 2-Phospho-D-glycerate <=> 3-Phospho-D-glycerate (R01518, EC 5.4.2.12). Catalysed by 2,3-bisphosphoglycerate-independent phosphoglycerate mutase: DER53_02770.
9) 2-Phospho-D-glycerate <=> Phosphoenolpyruvate. 2-Phospho-D-glycerate <=> Phosphoenolpyruvate + H2O (R00658, EC 4.2.1.11). Catalysed by enolase 1/2/3: eno (DER53_02765).
10) Phosphoenolpyruvate <=> Pyruvate. ATP + Pyruvate <=> ADP + Phosphoenolpyruvate (R00200, EC 2.7.1.40). Catalysed by pyruvate kinase: pyk (DER53_01260).

Histidine biosynthesis, PRPP => histidine (module M00026, complete in this genome)
1) 5-Phospho-alpha-D-ribose 1-diphosphate <=> 1-(5-Phospho-D-ribosyl)-ATP. 1-(5-Phospho-D-ribosyl)-ATP + Diphosphate <=> ATP + 5-Phospho-alpha-D-ribose 1-diphosphate (R01071, EC 2.4.2.17). Catalysed by ATP phosphoribosyltransferase: DER53_02880; ATP phosphoribosyltransferase regulatory subunit: DER53_02885.
2) 1-(5-Phospho-D-ribosyl)-ATP <=> Phosphoribosyl-AMP. 1-(5-Phospho-D-ribosyl)-ATP + H2O <=> Phosphoribosyl-AMP + Diphosphate (R04035, EC 3.6.1.31). Catalysed by phosphoribosyl-AMP cyclohydrolase / phosphoribosyl-ATP pyrophosphohydrolase: DER53_02850.
3) Phosphoribosyl-AMP <=> 5-(5-Phospho-D-ribosylaminoformimino)-1-(5-phosphoribosyl)-imidazole-4-carboxamide. Phosphoribosyl-AMP + H2O <=> 5-(5-Phospho-D-ribosylaminoformimino)-1-(5-phosphoribosyl)-imidazole-4-carboxamide (R04037, EC 3.5.4.19). Catalysed by phosphoribosyl-AMP cyclohydrolase / phosphoribosyl-ATP pyrophosphohydrolase: DER53_02850.
4) 5-(5-Phospho-D-ribosylaminoformimino)-1-(5-phosphoribosyl)-imidazole-4-carboxamide <=> N-(5'-Phospho-D-1'-ribulosylformimino)-5-amino-1-(5''-phospho-D-ribosyl)-4-imidazolecarboxamide (R04640, EC 5.3.1.16). Catalysed by phosphoribosylformimino-5-aminoimidazole carboxamide ribotide isomerase: hisA (DER53_02860).
5) N-(5'-Phospho-D-1'-ribulosylformimino)-5-amino-1-(5''-phospho-D-ribosyl)-4-imidazolecarboxamide <=> D-erythro-1-(Imidazol-4-yl)glycerol 3-phosphate. N-(5'-Phospho-D-1'-ribulosylformimino)-5-amino-1-(5''-phospho-D-ribosyl)-4-imidazolecarboxamide + L-Glutamine <=> D-erythro-1-(Imidazol-4-yl)glycerol 3-phosphate + 1-(5'-Phosphoribosyl)-5-amino-4-imidazolecarboxamide + L-Glutamate (R04558, EC 4.3.2.10). Catalysed by imidazole glycerol-phosphate synthase subunit HisF: hisF (DER53_02855); imidazole glycerol-phosphate synthase subunit HisH: hisH (DER53_02865).
6) D-erythro-1-(Imidazol-4-yl)glycerol 3-phosphate <=> 3-(Imidazol-4-yl)-2-oxopropyl phosphate. D-erythro-1-(Imidazol-4-yl)glycerol 3-phosphate <=> 3-(Imidazol-4-yl)-2-oxopropyl phosphate + H2O (R03457, EC 4.2.1.19). Catalysed by imidazoleglycerol-phosphate dehydratase: hisB (DER53_02870).
7) 3-(Imidazol-4-yl)-2-oxopropyl phosphate <=> L-Histidinol phosphate. L-Histidinol phosphate + 2-Oxoglutarate <=> 3-(Imidazol-4-yl)-2-oxopropyl phosphate + L-Glutamate (R03243, EC 2.6.1.9). Catalysed by histidinol-phosphate aminotransferase: DER53_15530.
8) L-Histidinol phosphate <=> L-Histidinol. L-Histidinol phosphate + H2O <=> L-Histidinol + Orthophosphate (R03013, EC 3.1.3.15). Catalysed by histidinol-phosphatase (PHP family): hisJ (DER53_01435), DER53_15820.
9) L-Histidinol <=> L-Histidinal. L-Histidinol + NAD+ <=> L-Histidinal + NADH + H+ (R03012, EC 1.1.1.23). Catalysed by histidinol dehydrogenase: hisD (DER53_02875).
10) L-Histidinal <=> L-Histidine. L-Histidinal + H2O + NAD+ <=> L-Histidine + NADH + H+ (R01163, EC 1.1.1.23). Catalysed by histidinol dehydrogenase: hisD.

Lysine biosynthesis, acetyl-DAP pathway, aspartate => lysine (module M00525, complete in this genome)
1) L-Aspartate <=> 4-Phospho-L-aspartate. ATP + L-Aspartate <=> ADP + 4-Phospho-L-aspartate (R00480, EC 2.7.2.4). Catalysed by aspartate kinase: DER53_00930, DER53_03595, dapG (DER53_10410).
2) 4-Phospho-L-aspartate <=> L-Aspartate 4-semialdehyde. L-Aspartate 4-semialdehyde + Orthophosphate + NADP+ <=> 4-Phospho-L-aspartate + NADPH + H+ (R02291, EC 1.2.1.11). Catalysed by aspartate-semialdehyde dehydrogenase: asd (DER53_10405).
3) L-Aspartate 4-semialdehyde <=> (2S,4S)-4-Hydroxy-2,3,4,5-tetrahydrodipicolinate. L-Aspartate 4-semialdehyde + Pyruvate <=> (2S,4S)-4-Hydroxy-2,3,4,5-tetrahydrodipicolinate + H2O (R10147, EC 4.3.3.7). Catalysed by 4-hydroxy-tetrahydrodipicolinate synthase: dapA (DER53_10415), hpaI (DER53_14665).
4) (2S,4S)-4-Hydroxy-2,3,4,5-tetrahydrodipicolinate <=> 2,3,4,5-Tetrahydrodipicolinate. 2,3,4,5-Tetrahydrodipicolinate + NAD+ + H2O <=> (2S,4S)-4-Hydroxy-2,3,4,5-tetrahydrodipicolinate + NADH + H+ (R04198, EC 1.17.1.8). Catalysed by 4-hydroxy-tetrahydrodipicolinate reductase: DER53_15460. Alternatively: 2,3,4,5-Tetrahydrodipicolinate + NADP+ + H2O <=> (2S,4S)-4-Hydroxy-2,3,4,5-tetrahydrodipicolinate + NADPH + H+ (R04199, EC 1.17.1.8). Catalysed by 4-hydroxy-tetrahydrodipicolinate reductase: DER53_15460.
5) 2,3,4,5-Tetrahydrodipicolinate <=> N-Acetyl-L-2-amino-6-oxopimelate. 2,3,4,5-Tetrahydrodipicolinate + Acetyl-CoA + H2O <=> N-Acetyl-L-2-amino-6-oxopimelate + CoA (R04364, EC 2.3.1.89). Catalysed by tetrahydrodipicolinate N-acetyltransferase: dapD (DER53_09290).
6) N-Acetyl-L-2-amino-6-oxopimelate <=> N6-Acetyl-LL-2,6-diaminoheptanedioate. N6-Acetyl-LL-2,6-diaminoheptanedioate + 2-Oxoglutarate <=> N-Acetyl-L-2-amino-6-oxopimelate + L-Glutamate (R04467, EC 2.6.1.-). Catalysed by aminotransferase: DER53_09225.
7) N6-Acetyl-LL-2,6-diaminoheptanedioate <=> LL-2,6-Diaminoheptanedioate. N6-Acetyl-LL-2,6-diaminoheptanedioate + H2O <=> Acetate + LL-2,6-Diaminoheptanedioate (R02733, EC 3.5.1.47). Catalysed by N-acetyldiaminopimelate deacetylase: DER53_09295.
8) LL-2,6-Diaminoheptanedioate <=> meso-2,6-Diaminoheptanedioate (R02735, EC 5.1.1.7). Catalysed by diaminopimelate epimerase: DER53_02220.
9) meso-2,6-Diaminoheptanedioate <=> L-Lysine. meso-2,6-Diaminoheptanedioate <=> L-Lysine + CO2 (R00451, EC 4.1.1.20). Catalysed by diaminopimelate decarboxylase: lysA (DER53_16035).

Cobalamin biosynthesis, cobyrinate a,c-diamide => cobalamin (module M00122, complete in this genome)
1) Cob(II)yrinate a,c diamide <=> Adenosyl cobyrinate a,c diamide. 2 ATP + 2 Cob(II)yrinate a,c diamide + [Reduced NADPH---hemoprotein reductase] <=> 2 Triphosphate + 2 Adenosyl cobyrinate a,c diamide + [Oxidized NADPH---hemoprotein reductase] (R12184, EC 2.5.1.17). Catalysed by cob(I)alamin adenosyltransferase: DER53_15845; cob(I)alamin adenosyltransferase: cobO (DER53_12415).
2) Adenosyl cobyrinate a,c diamide <=> Adenosyl cobyrinate hexaamide. Adenosyl cobyrinate a,c diamide + 4 L-Glutamine + 4 ATP + 4 H2O <=> Adenosyl cobyrinate hexaamide + 4 L-Glutamate + 4 Orthophosphate + 4 ADP (R05225, EC 6.3.5.10). Catalysed by adenosylcobyric acid synthase: DER53_12400.
3) Adenosyl cobyrinate hexaamide <=> Adenosyl cobinamide. ATP + Adenosyl cobyrinate hexaamide + (R)-1-Aminopropan-2-ol <=> ADP + Orthophosphate + Adenosyl cobinamide (R07302, EC 6.3.1.10). Catalysed by adenosylcobinamide-phosphate synthase: DER53_15875.
4) Adenosyl cobinamide <=> Adenosyl cobinamide phosphate. Adenosyl cobinamide + ATP <=> Adenosyl cobinamide phosphate + ADP (R05221, EC 2.7.1.156). Catalysed by adenosylcobinamide kinase / adenosylcobinamide-phosphate guanylyltransferase: DER53_15850, DER53_15865. Alternatively: Adenosyl cobinamide + GTP <=> Adenosyl cobinamide phosphate + GDP (R06558, EC 2.7.1.156). Catalysed by adenosylcobinamide kinase / adenosylcobinamide-phosphate guanylyltransferase: DER53_15850, DER53_15865.
* Alternative to steps 3-4: Adenosyl cobyrinate hexaamide <=> Adenosyl cobinamide phosphate. Adenosyl cobyrinate hexaamide + D-1-Aminopropan-2-ol O-phosphate + ATP <=> Adenosyl cobinamide phosphate + ADP + Orthophosphate (R06529, EC 6.3.1.10). Catalysed by adenosylcobinamide-phosphate synthase: DER53_15875.
5) Adenosyl cobinamide phosphate <=> Adenosine-GDP-cobinamide. Adenosyl cobinamide phosphate + GTP <=> Adenosine-GDP-cobinamide + Diphosphate (R05222, EC 2.7.7.62). Catalysed by adenosylcobinamide kinase / adenosylcobinamide-phosphate guanylyltransferase: DER53_15850, DER53_15865.
6) New starting compound: Dimethylbenzimidazole <=> N1-(5-Phospho-alpha-D-ribosyl)-5,6-dimethylbenzimidazole. Nicotinate D-ribonucleotide + Dimethylbenzimidazole <=> Nicotinate + N1-(5-Phospho-alpha-D-ribosyl)-5,6-dimethylbenzimidazole + H+ (R04148, EC 2.4.2.21). Catalysed by nicotinate-nucleotide--dimethylbenzimidazole phosphoribosyltransferase: cobT (DER53_12405).
7) N1-(5-Phospho-alpha-D-ribosyl)-5,6-dimethylbenzimidazole <=> alpha-Ribazole. N1-(5-Phospho-alpha-D-ribosyl)-5,6-dimethylbenzimidazole + H2O <=> alpha-Ribazole + Orthophosphate (R04594, EC 3.1.3.73). Catalysed by alpha-ribazole phosphatase: DER53_15855.
8) Adenosine-GDP-cobinamide + alpha-Ribazole <=> Cobamide coenzyme. Cobamide coenzyme + GMP <=> Adenosine-GDP-cobinamide + alpha-Ribazole (R05223, EC 2.7.8.26). Catalysed by adenosylcobinamide-GDP ribazoletransferase: cobS (DER53_15860).

Riboflavin biosynthesis, plants and bacteria, GTP => riboflavin/FMN/FAD (module M00125, complete in this genome)
1) GTP <=> 2,5-Diamino-6-(5-phospho-D-ribosylamino)pyrimidin-4(3H)-one. GTP + 4 H2O <=> Formate + 2,5-Diamino-6-(5-phospho-D-ribosylamino)pyrimidin-4(3H)-one + 2 Orthophosphate (R00425, EC 3.5.4.25). Catalysed by 3,4-dihydroxy 2-butanone 4-phosphate synthase / GTP cyclohydrolase II: DER53_16010.
2) 2,5-Diamino-6-(5-phospho-D-ribosylamino)pyrimidin-4(3H)-one <=> 5-Amino-6-(5'-phosphoribosylamino)uracil. 2,5-Diamino-6-(5-phospho-D-ribosylamino)pyrimidin-4(3H)-one + H2O <=> 5-Amino-6-(5'-phosphoribosylamino)uracil + Ammonia (R03459, EC 3.5.4.26). Catalysed by diaminohydroxyphosphoribosylaminopyrimidine deaminase / 5-amino-6-(5-phosphoribosylamino)uracil reductase: ribD (DER53_16020).
3) 5-Amino-6-(5'-phosphoribosylamino)uracil <=> 5-Amino-6-(5'-phospho-D-ribitylamino)uracil. 5-Amino-6-(5'-phospho-D-ribitylamino)uracil + NADP+ <=> 5-Amino-6-(5'-phosphoribosylamino)uracil + NADPH + H+ (R03458, EC 1.1.1.193). Catalysed by diaminohydroxyphosphoribosylaminopyrimidine deaminase / 5-amino-6-(5-phosphoribosylamino)uracil reductase: ribD.
4) 5-Amino-6-(5'-phospho-D-ribitylamino)uracil <=> 5-Amino-6-(1-D-ribitylamino)uracil. 5-Amino-6-(5'-phospho-D-ribitylamino)uracil + H2O <=> 5-Amino-6-(1-D-ribitylamino)uracil + Orthophosphate (R07280, EC 3.1.3.104). Catalysed by 5-amino-6-(5-phospho-D-ribitylamino)uracil phosphatase: DER53_08205.
5) New starting compound: D-Ribulose 5-phosphate <=> L-3,4-Dihydroxybutan-2-one 4-phosphate. D-Ribulose 5-phosphate <=> L-3,4-Dihydroxybutan-2-one 4-phosphate + Formate (R07281, EC 4.1.99.12). Catalysed by 3,4-dihydroxy 2-butanone 4-phosphate synthase / GTP cyclohydrolase II: DER53_16010.
6) 5-Amino-6-(1-D-ribitylamino)uracil + L-3,4-Dihydroxybutan-2-one 4-phosphate <=> 6,7-Dimethyl-8-(D-ribityl)lumazine. 5-Amino-6-(1-D-ribitylamino)uracil + L-3,4-Dihydroxybutan-2-one 4-phosphate <=> 6,7-Dimethyl-8-(D-ribityl)lumazine + 2 H2O + Orthophosphate (R04457, EC 2.5.1.78). Catalysed by 6,7-dimethyl-8-ribityllumazine synthase: DER53_16005.
7) 6,7-Dimethyl-8-(D-ribityl)lumazine <=> Riboflavin. 2 6,7-Dimethyl-8-(D-ribityl)lumazine <=> Riboflavin + 5-Amino-6-(1-D-ribitylamino)uracil (R00066, EC 2.5.1.9). Catalysed by riboflavin synthase: ribE (DER53_16015).
8) Riboflavin <=> FMN. ATP + Riboflavin <=> ADP + FMN (R00549, EC 2.7.1.26). Catalysed by riboflavin kinase / FMN adenylyltransferase: ribF (DER53_10365), DER53_14670.
9) FMN <=> FAD. ATP + FMN <=> Diphosphate + FAD (R00161, EC 2.7.7.2). Catalysed by riboflavin kinase / FMN adenylyltransferase: ribF, DER53_14670.

Gluconeogenesis, oxaloacetate => fructose-6P (module M00003, complete in this genome)
1) Oxaloacetate <=> Phosphoenolpyruvate. ATP + Oxaloacetate <=> ADP + Phosphoenolpyruvate + CO2 (R00341, EC 4.1.1.49). Catalysed by phosphoenolpyruvate carboxykinase (ATP): pckA (DER53_01690).
2) Phosphoenolpyruvate <=> 2-Phospho-D-glycerate. Reaction R00658 (eno), as in step 9 of module M00001.
3) 2-Phospho-D-glycerate <=> 3-Phospho-D-glycerate. Reaction R01518 (DER53_02770), as in step 8 of module M00001.
4) 3-Phospho-D-glycerate <=> 3-Phospho-D-glyceroyl phosphate. Reaction R01512 (DER53_02780), as in step 7 of module M00001.
5) 3-Phospho-D-glyceroyl phosphate <=> D-Glyceraldehyde 3-phosphate. Reaction R01061 (gap, DER53_01190), as in step 6 of module M00001. Alternatively: Reaction R01063 (DER53_01190), as in step 6 of module M00001.
6) D-Glyceraldehyde 3-phosphate <=> Glycerone phosphate. Reaction R01015 (DER53_02775), as in step 5 of module M00001.
7) Glycerone phosphate + D-Glyceraldehyde 3-phosphate <=> D-Fructose 1,6-bisphosphate. Reaction R01068 (DER53_04185, fba), as in step 4 of module M00001.
8) D-Fructose 1,6-bisphosphate <=> D-Fructose 6-phosphate. D-Fructose 1,6-bisphosphate + H2O <=> D-Fructose 6-phosphate + Orthophosphate (R00762, EC 3.1.3.11). Catalysed by fructose-1,6-bisphosphatase II: glpX (DER53_04170).

Menaquinone biosynthesis, chorismate (+ polyprenyl-PP) => menaquinol (module M00116, complete in this genome)
1) Chorismate <=> Isochorismate (R01717, EC 5.4.4.2). Catalysed by menaquinone-specific isochorismate synthase: DER53_01800.
2) Isochorismate <=> 2-Succinyl-5-enolpyruvyl-6-hydroxy-3-cyclohexene-1-carboxylate. Isochorismate + 2-Oxoglutarate <=> 2-Succinyl-5-enolpyruvyl-6-hydroxy-3-cyclohexene-1-carboxylate + CO2 (R08165, EC 2.2.1.9). Catalysed by 2-succinyl-5-enolpyruvyl-6-hydroxy-3-cyclohexene-1-carboxylate synthase: menD (DER53_01795).
3) 2-Succinyl-5-enolpyruvyl-6-hydroxy-3-cyclohexene-1-carboxylate <=> (1R,6R)-6-Hydroxy-2-succinylcyclohexa-2,4-diene-1-carboxylate. 2-Succinyl-5-enolpyruvyl-6-hydroxy-3-cyclohexene-1-carboxylate <=> (1R,6R)-6-Hydroxy-2-succinylcyclohexa-2,4-diene-1-carboxylate + Pyruvate (R08166, EC 4.2.99.20). Catalysed by 2-succinyl-6-hydroxy-2,4-cyclohexadiene-1-carboxylate synthase: menH (DER53_01790).
4) (1R,6R)-6-Hydroxy-2-succinylcyclohexa-2,4-diene-1-carboxylate <=> 2-Succinylbenzoate. 2-Succinylbenzoate + H2O <=> (1R,6R)-6-Hydroxy-2-succinylcyclohexa-2,4-diene-1-carboxylate (R04031, EC 4.2.1.113). Catalysed by o-succinylbenzoate synthase: menC (DER53_08765).
5) 2-Succinylbenzoate <=> 2-Succinylbenzoyl-CoA. ATP + 2-Succinylbenzoate + CoA <=> AMP + Diphosphate + 2-Succinylbenzoyl-CoA (R04030, EC 6.2.1.26). Catalysed by o-succinylbenzoate---CoA ligase: menE (DER53_01780).
6) 2-Succinylbenzoyl-CoA <=> 1,4-Dihydroxy-2-naphthoyl-CoA. 2-Succinylbenzoyl-CoA <=> 1,4-Dihydroxy-2-naphthoyl-CoA + H2O (R07263, EC 4.1.3.36). Catalysed by naphthoate synthase: menB (DER53_01785).
7) 1,4-Dihydroxy-2-naphthoyl-CoA <=> 1,4-Dihydroxy-2-naphthoate. 1,4-Dihydroxy-2-naphthoyl-CoA + H2O <=> 1,4-Dihydroxy-2-naphthoate + CoA (R07262, EC 3.1.2.28). Catalysed by 1,4-dihydroxy-2-naphthoyl-CoA hydrolase: DER53_13860.
8) 1,4-Dihydroxy-2-naphthoate + all-trans-Polyprenyl diphosphate <=> Demethylmenaquinol. all-trans-Polyprenyl diphosphate + 1,4-Dihydroxy-2-naphthoate <=> Demethylmenaquinol + Diphosphate + CO2 (R10757, EC 2.5.1.74). Catalysed by 1,4-dihydroxy-2-naphthoate polyprenyltransferase: DER53_01805.
9) Demethylmenaquinol <=> Menaquinol. Demethylmenaquinol + S-Adenosyl-L-methionine <=> Menaquinol + S-Adenosyl-L-homocysteine (R09736, EC 2.1.1.163). Catalysed by demethylmenaquinone methyltransferase / 2-methoxy-6-polyprenyl-1,4-benzoquinol methylase: menG (DER53_15595).

Heme biosynthesis, bacteria, glutamyl-tRNA => coproporphyrin III => heme (module M00926, complete in this genome)
1) L-Glutamyl-tRNA(Glu) <=> (S)-4-Amino-5-oxopentanoate. L-Glutamyl-tRNA(Glu) + NADPH + H+ <=> (S)-4-Amino-5-oxopentanoate + tRNA(Glu) + NADP+ (R04109, EC 1.2.1.70). Catalysed by glutamyl-tRNA reductase: DER53_00790.
2) (S)-4-Amino-5-oxopentanoate <=> 5-Aminolevulinate. 5-Aminolevulinate <=> (S)-4-Amino-5-oxopentanoate (R02272, EC 5.4.3.8). Catalysed by glutamate-1-semialdehyde 2,1-aminomutase: hemL (DER53_00765), DER53_06275, DER53_07000.
3) 5-Aminolevulinate <=> Porphobilinogen. 2 5-Aminolevulinate <=> Porphobilinogen + 2 H2O (R00036, EC 4.2.1.24). Catalysed by porphobilinogen synthase: hemB (DER53_00770).
4) Porphobilinogen <=> Hydroxymethylbilane. 4 Porphobilinogen + H2O <=> Hydroxymethylbilane + 4 Ammonia (R00084, EC 2.5.1.61). Catalysed by hydroxymethylbilane synthase: hemC (DER53_00780).
5) Hydroxymethylbilane <=> Uroporphyrinogen III. Hydroxymethylbilane <=> Uroporphyrinogen III + H2O (R03165, EC 4.2.1.75). Catalysed by uroporphyrinogen-III synthase: DER53_00775, DER53_12140.
6) Uroporphyrinogen III <=> Coproporphyrinogen III. Uroporphyrinogen III <=> Coproporphyrinogen III + 4 CO2 (R03197, EC 4.1.1.37). Catalysed by uroporphyrinogen decarboxylase: hemE (DER53_07830).
7) Coproporphyrinogen III <=> Coproporphyrin III. Coproporphyrinogen III + 3 Oxygen <=> Coproporphyrin III + 3 Hydrogen peroxide (R04178, EC 1.3.3.15). Catalysed by protoporphyrinogen/coproporphyrinogen III oxidase: hemY (DER53_07840).
8) Coproporphyrin III <=> Fe-coproporphyrin III. Fe-coproporphyrin III + 2 H+ <=> Coproporphyrin III + Fe2+ (R11329, EC 4.99.1.9). Catalysed by protoporphyrin/coproporphyrin ferrochelatase: hemH (DER53_07835).
9) Fe-coproporphyrin III <=> Heme. Fe-coproporphyrin III + 2 Hydrogen peroxide <=> Heme + 2 CO2 + 4 H2O (R11522, EC 1.3.98.5). Catalysed by hydrogen peroxide-dependent heme synthase: DER53_04330.

Deoxyribonucleotide biosynthesis, ADP/GDP/CDP/UDP => dATP/dGTP/dCTP/dUTP (module M00053, complete in this genome)
1) ADP <=> dADP. dADP + Thioredoxin disulfide + H2O <=> Thioredoxin + ADP (R02017, EC 1.17.4.1). Catalysed by ribonucleoside-diphosphate reductase alpha chain: DER53_07560, DER53_16550; ribonucleoside-diphosphate reductase beta chain: DER53_07555.
2) dADP <=> dATP. ATP + dADP <=> ADP + dATP (R01137, EC 2.7.4.6). Catalysed by nucleoside-diphosphate kinase: ndk (DER53_15585).
3) New starting compound: GDP <=> dGDP. dGDP + Thioredoxin disulfide + H2O <=> GDP + Thioredoxin (R02019, EC 1.17.4.1). Catalysed by ribonucleoside-diphosphate reductase alpha chain: DER53_07560, DER53_16550; ribonucleoside-diphosphate reductase beta chain: DER53_07555.
4) dGDP <=> dGTP. ATP + dGDP <=> ADP + dGTP (R01857, EC 2.7.4.6). Catalysed by nucleoside-diphosphate kinase: ndk.
5) New starting compound: CDP <=> dCDP. dCDP + Thioredoxin disulfide + H2O <=> Thioredoxin + CDP (R02024, EC 1.17.4.1). Catalysed by ribonucleoside-diphosphate reductase alpha chain: DER53_07560, DER53_16550; ribonucleoside-diphosphate reductase beta chain: DER53_07555.
6) dCDP <=> dCTP. ATP + dCDP <=> ADP + dCTP (R02326, EC 2.7.4.6). Catalysed by nucleoside-diphosphate kinase: ndk.
7) New starting compound: UDP <=> dUDP. dUDP + Thioredoxin disulfide + H2O <=> Thioredoxin + UDP (R02018, EC 1.17.4.1). Catalysed by ribonucleoside-diphosphate reductase alpha chain: DER53_07560, DER53_16550; ribonucleoside-diphosphate reductase beta chain: DER53_07555.
8) dUDP <=> dUTP. ATP + dUDP <=> ADP + dUTP (R02331, EC 2.7.4.6). Catalysed by nucleoside-diphosphate kinase: ndk.

Siroheme biosynthesis, glutamyl-tRNA => siroheme (module M00846, complete in this genome)
1) L-Glutamyl-tRNA(Glu) <=> (S)-4-Amino-5-oxopentanoate. Reaction R04109 (DER53_00790), as in step 1 of module M00926.
2) (S)-4-Amino-5-oxopentanoate <=> 5-Aminolevulinate. Reaction R02272 (hemL, DER53_06275, DER53_07000), as in step 2 of module M00926.
3) 5-Aminolevulinate <=> Porphobilinogen. Reaction R00036 (hemB), as in step 3 of module M00926.
4) Porphobilinogen <=> Hydroxymethylbilane. Reaction R00084 (hemC), as in step 4 of module M00926.
5) Hydroxymethylbilane <=> Uroporphyrinogen III. Reaction R03165 (DER53_00775, DER53_12140), as in step 5 of module M00926.
6) Uroporphyrinogen III <=> Precorrin 2. 2 S-Adenosyl-L-methionine + Uroporphyrinogen III <=> 2 S-Adenosyl-L-homocysteine + Precorrin 2 (R03194, EC 2.1.1.107). Catalysed by uroporphyrin-III C-methyltransferase: cobA (DER53_06665), cobA (DER53_12410).
7) Precorrin 2 <=> Sirohydrochlorin. Precorrin 2 + NAD+ <=> Sirohydrochlorin + NADH + H+ (R03947, EC 1.3.1.76). Catalysed by precorrin-2 dehydrogenase: DER53_06630.
8) Sirohydrochlorin <=> Siroheme. Siroheme + 2 H+ <=> Fe2+ + Sirohydrochlorin (R02864, EC 4.99.1.4). Catalysed by sirohydrochlorin ferrochelatase: DER53_06660.

Shikimate pathway, phosphoenolpyruvate + erythrose-4P => chorismate (module M00022, complete in this genome)
1) Phosphoenolpyruvate + D-Erythrose 4-phosphate <=> 2-Dehydro-3-deoxy-D-arabino-heptonate 7-phosphate. Phosphoenolpyruvate + D-Erythrose 4-phosphate + H2O <=> 2-Dehydro-3-deoxy-D-arabino-heptonate 7-phosphate + Orthophosphate (R01826, EC 2.5.1.54). Catalysed by 3-deoxy-7-phosphoheptulonate synthase / chorismate mutase: aroF (DER53_01490).
2) 2-Dehydro-3-deoxy-D-arabino-heptonate 7-phosphate <=> 3-Dehydroquinate. 2-Dehydro-3-deoxy-D-arabino-heptonate 7-phosphate <=> 3-Dehydroquinate + Orthophosphate (R03083, EC 4.2.3.4). Catalysed by 3-dehydroquinate synthase: DER53_15570.
3) 3-Dehydroquinate <=> 3-Dehydroshikimate. 3-Dehydroquinate <=> 3-Dehydroshikimate + H2O (R03084, EC 4.2.1.10). Catalysed by 3-dehydroquinate dehydratase I: DER53_14895.
4) 3-Dehydroshikimate <=> Shikimate. Shikimate + NADP+ <=> 3-Dehydroshikimate + NADPH + H+ (R02413, EC 1.1.1.25). Catalysed by shikimate dehydrogenase: DER53_00195.
5) Shikimate <=> Shikimate 3-phosphate. ATP + Shikimate <=> ADP + Shikimate 3-phosphate (R02412, EC 2.7.1.71). Catalysed by shikimate kinase: DER53_14890.
6) Shikimate 3-phosphate <=> 5-O-(1-Carboxyvinyl)-3-phosphoshikimate. Phosphoenolpyruvate + Shikimate 3-phosphate <=> Orthophosphate + 5-O-(1-Carboxyvinyl)-3-phosphoshikimate (R03460, EC 2.5.1.19). Catalysed by 3-phosphoshikimate 1-carboxyvinyltransferase: aroA (DER53_15520).
7) 5-O-(1-Carboxyvinyl)-3-phosphoshikimate <=> Chorismate. 5-O-(1-Carboxyvinyl)-3-phosphoshikimate <=> Chorismate + Orthophosphate (R01714, EC 4.2.3.5). Catalysed by chorismate synthase: aroC (DER53_15575).

UDP-MurNAc biosynthesis, Fru-6P => UDP-MurNAc (module M00995, complete in this genome)
1) D-Fructose 6-phosphate <=> D-Glucosamine 6-phosphate. L-Glutamine + D-Fructose 6-phosphate <=> L-Glutamate + D-Glucosamine 6-phosphate (R00768, EC 2.6.1.16). Catalysed by glutamine---fructose-6-phosphate transaminase (isomerizing): glmS (DER53_05600).
2) D-Glucosamine 6-phosphate <=> alpha-D-Glucosamine 1-phosphate. alpha-D-Glucosamine 1-phosphate <=> D-Glucosamine 6-phosphate (R02060, EC 5.4.2.10). Catalysed by phosphoglucosamine mutase: DER53_05595.
3) alpha-D-Glucosamine 1-phosphate <=> N-Acetyl-alpha-D-glucosamine 1-phosphate. Acetyl-CoA + alpha-D-Glucosamine 1-phosphate <=> CoA + N-Acetyl-alpha-D-glucosamine 1-phosphate (R05332, EC 2.3.1.157). Catalysed by bifunctional UDP-N-acetylglucosamine pyrophosphorylase / glucosamine-1-phosphate N-acetyltransferase: glmU (DER53_04920).
4) N-Acetyl-alpha-D-glucosamine 1-phosphate <=> UDP-N-acetyl-alpha-D-glucosamine. UTP + N-Acetyl-alpha-D-glucosamine 1-phosphate <=> Diphosphate + UDP-N-acetyl-alpha-D-glucosamine (R00416, EC 2.7.7.23). Catalysed by bifunctional UDP-N-acetylglucosamine pyrophosphorylase / glucosamine-1-phosphate N-acetyltransferase: glmU.
5) UDP-N-acetyl-alpha-D-glucosamine <=> UDP-N-acetyl-3-(1-carboxyvinyl)-D-glucosamine. Phosphoenolpyruvate + UDP-N-acetyl-alpha-D-glucosamine <=> UDP-N-acetyl-3-(1-carboxyvinyl)-D-glucosamine + Orthophosphate (R00660, EC 2.5.1.7). Catalysed by UDP-N-acetylglucosamine 1-carboxyvinyltransferase: murA (DER53_03955), DER53_04175.
6) UDP-N-acetyl-3-(1-carboxyvinyl)-D-glucosamine <=> UDP-N-acetylmuramate. UDP-N-acetylmuramate + NAD+ <=> UDP-N-acetyl-3-(1-carboxyvinyl)-D-glucosamine + NADH + H+ (R03191, EC 1.3.1.98). Catalysed by UDP-N-acetylmuramate dehydrogenase: murB (DER53_08705), murB (DER53_09680). Alternatively: UDP-N-acetylmuramate + NADP+ <=> UDP-N-acetyl-3-(1-carboxyvinyl)-D-glucosamine + NADPH + H+ (R03192, EC 1.3.1.98). Catalysed by UDP-N-acetylmuramate dehydrogenase: murB.

Glyoxylate cycle (module M00012, complete in this genome)
1) Acetyl-CoA + Oxaloacetate <=> Citrate. Reaction R00351 (citZ), as in step 1 of module M00009.
2) Citrate <=> cis-Aconitate. Reaction R01325 (acnA), as in step 2 of module M00009.
3) cis-Aconitate <=> Isocitrate. Reaction R01900 (acnA), as in step 2 of module M00009.
4) Isocitrate <=> Glyoxylate. Isocitrate <=> Succinate + Glyoxylate (R00479, EC 4.1.3.1). Catalysed by isocitrate/methylisocitrate lyase: aceA (DER53_07910).
5) Acetyl-CoA + Glyoxylate <=> (S)-Malate. (S)-Malate + CoA <=> Acetyl-CoA + H2O + Glyoxylate (R00472, EC 2.3.3.9). Catalysed by malate synthase: DER53_14010.
6) (S)-Malate <=> Oxaloacetate. Reaction R00342 (mdh), as in step 10 of module M00009.

Threonine biosynthesis, aspartate => homoserine => threonine (module M00018, complete in this genome)
1) L-Aspartate <=> 4-Phospho-L-aspartate. Reaction R00480 (DER53_00930, DER53_03595, dapG), as in step 1 of module M00525.
2) 4-Phospho-L-aspartate <=> L-Aspartate 4-semialdehyde. Reaction R02291 (asd), as in step 2 of module M00525.
3) L-Aspartate 4-semialdehyde <=> L-Homoserine. L-Homoserine + NAD+ <=> L-Aspartate 4-semialdehyde + NADH + H+ (R01773, EC 1.1.1.3). Catalysed by homoserine dehydrogenase: DER53_02255. Alternatively: L-Homoserine + NADP+ <=> L-Aspartate 4-semialdehyde + NADPH + H+ (R01775, EC 1.1.1.3). Catalysed by homoserine dehydrogenase: DER53_02255.
4) L-Homoserine <=> O-Phospho-L-homoserine. ATP + L-Homoserine <=> ADP + O-Phospho-L-homoserine (R01771, EC 2.7.1.39). Catalysed by homoserine kinase: DER53_02245.
5) O-Phospho-L-homoserine <=> L-Threonine. O-Phospho-L-homoserine + H2O <=> L-Threonine + Orthophosphate (R01466, EC 4.2.3.1). Catalysed by threonine synthase: DER53_02250.

Cysteine biosynthesis, methionine => cysteine (module M00609, complete in this genome)
1) L-Methionine <=> S-Adenosyl-L-methionine. Reaction R00177 (DER53_01685), as in step 1 of module M00034.
2) S-Adenosyl-L-methionine <=> S-Adenosyl-L-homocysteine (R10404, EC 2.1.1.-). Catalysed by putative AdoMet-dependent methyltransferase: DER53_00280.
3) S-Adenosyl-L-homocysteine <=> S-Ribosyl-L-homocysteine. S-Adenosyl-L-homocysteine + H2O <=> S-Ribosyl-L-homocysteine + Adenine (R00194, EC 3.2.2.9). Catalysed by adenosylhomocysteine nucleosidase: mtnN.
4) S-Ribosyl-L-homocysteine <=> L-Homocysteine. S-Ribosyl-L-homocysteine <=> (S)-4,5-Dihydroxypentane-2,3-dione + L-Homocysteine (R01291, EC 4.4.1.21). Catalysed by S-ribosylhomocysteine lyase: DER53_01745.
5) L-Homocysteine <=> L-Cystathionine. O-Acetyl-L-serine + L-Homocysteine <=> L-Cystathionine + Acetate (R10305, EC 2.5.1.134). Catalysed by cystathionine beta-synthase (O-acetyl-L-serine): DER53_00270.
6) L-Cystathionine <=> L-Cysteine. L-Cystathionine + H2O <=> L-Cysteine + Ammonia + 2-Oxobutanoate (R01001, EC 4.4.1.1). Catalysed by cystathionine gamma-lyase: DER53_05630; cystathionine gamma-lyase / homocysteine desulfhydrase: DER53_00265.

Ornithine biosynthesis, glutamate => ornithine (module M00028, complete in this genome)
1) L-Glutamate <=> N-Acetyl-L-glutamate. Acetyl-CoA + L-Glutamate <=> CoA + N-Acetyl-L-glutamate (R00259, EC 2.3.1.1). Catalysed by glutamate N-acetyltransferase / amino-acid N-acetyltransferase: argJ (DER53_08350).
2) N-Acetyl-L-glutamate <=> N-Acetyl-L-glutamate 5-phosphate. ATP + N-Acetyl-L-glutamate <=> ADP + N-Acetyl-L-glutamate 5-phosphate (R02649, EC 2.7.2.8). Catalysed by acetylglutamate kinase: argB (DER53_08355).
3) N-Acetyl-L-glutamate 5-phosphate <=> N-Acetyl-L-glutamate 5-semialdehyde. N-Acetyl-L-glutamate 5-semialdehyde + Orthophosphate + NADP+ <=> N-Acetyl-L-glutamate 5-phosphate + NADPH + H+ (R03443, EC 1.2.1.38). Catalysed by N-acetyl-gamma-glutamyl-phosphate reductase: DER53_08345.
4) N-Acetyl-L-glutamate 5-semialdehyde <=> N-Acetylornithine. N-Acetylornithine + 2-Oxoglutarate <=> N-Acetyl-L-glutamate 5-semialdehyde + L-Glutamate (R02283, EC 2.6.1.11). Catalysed by acetylornithine/N-succinyldiaminopimelate aminotransferase: DER53_08360.
5) N-Acetylornithine <=> L-Ornithine. N-Acetylornithine + L-Glutamate <=> L-Ornithine + N-Acetyl-L-glutamate (R02282, EC 2.3.1.35). Catalysed by glutamate N-acetyltransferase / amino-acid N-acetyltransferase: argJ.

Pyrimidine ribonucleotide biosynthesis, UMP => UDP/UTP,CDP/CTP (module M00052, complete in this genome)
1) UMP <=> UDP. ATP + UMP <=> ADP + UDP (R00158, EC 2.7.4.22). Catalysed by uridylate kinase: DER53_10285.
2) UDP <=> UTP. ATP + UDP <=> ADP + UTP (R00156, EC 2.7.4.6). Catalysed by nucleoside-diphosphate kinase: ndk.
3) UTP <=> CTP. ATP + UTP + Ammonia <=> ADP + Orthophosphate + CTP (R00571, EC 6.3.4.2). Catalysed by CTP synthase: DER53_04200. Alternatively: ATP + UTP + L-Glutamine + H2O <=> ADP + Orthophosphate + CTP + L-Glutamate (R00573, EC 6.3.4.2). Catalysed by CTP synthase: DER53_04200.
4) CTP <=> CDP. ATP + CDP <=> ADP + CTP (R00570, EC 2.7.4.6). Catalysed by nucleoside-diphosphate kinase: ndk.

NAD biosynthesis, aspartate => quinolinate => NAD (module M00115, complete in this genome)
1) L-Aspartate <=> Iminoaspartate. L-Aspartate + Oxygen <=> Iminoaspartate + Hydrogen peroxide (R00481, EC 1.4.3.16). Catalysed by L-aspartate oxidase: nadB (DER53_00555).
2) Iminoaspartate <=> Quinolinate. Quinolinate + 2 H2O + Orthophosphate <=> Iminoaspartate + Glycerone phosphate (R04292, EC 2.5.1.72). Catalysed by quinolinate synthase: nadA (DER53_00545).
3) Quinolinate <=> Nicotinate D-ribonucleotide. Nicotinate D-ribonucleotide + Diphosphate + CO2 <=> Quinolinate + 5-Phospho-alpha-D-ribose 1-diphosphate (R03348, EC 2.4.2.19). Catalysed by nicotinate-nucleotide pyrophosphorylase (carboxylating): nadC (DER53_00550).
4) Nicotinate D-ribonucleotide <=> Deamino-NAD+. ATP + Nicotinate D-ribonucleotide <=> Diphosphate + Deamino-NAD+ (R03005, EC 2.7.7.18). Catalysed by nicotinate-nucleotide adenylyltransferase: DER53_00185.
5) Deamino-NAD+ <=> NAD+. ATP + Deamino-NAD+ + Ammonia <=> AMP + Diphosphate + NAD+ (R00189, EC 6.3.1.5). Catalysed by NAD+ synthase: nadE (DER53_00530).

Pantothenate biosynthesis, valine/L-aspartate => pantothenate (module M00119, complete in this genome)
1) L-Valine <=> 3-Methyl-2-oxobutanoic acid. Reaction R01214 (ilvE), as in step 5 of module M00019.
2) 3-Methyl-2-oxobutanoic acid <=> 2-Dehydropantoate. 5,10-Methylenetetrahydrofolate + 3-Methyl-2-oxobutanoic acid + H2O <=> Tetrahydrofolate + 2-Dehydropantoate (R01226, EC 2.1.2.11). Catalysed by 3-methyl-2-oxobutanoate hydroxymethyltransferase: panB (DER53_15430).
3) 2-Dehydropantoate <=> (R)-Pantoate. (R)-Pantoate + NADP+ <=> 2-Dehydropantoate + NADPH + H+ (R02472, EC 1.1.1.169). Catalysed by 2-dehydropantoate 2-reductase: panE (DER53_07575), DER53_09620.
